One subsystem of 847.8 (emmamglass/ProbioticsAndWomensHealth), a genome-scale metabolic model of Oxalobacter formigenes: 10 reactions and 14 genes.
The model file names no subsystems; reactions are grouped by the subsystem or pathway that their identifiers have in BiGG, VMH, KEGG or MetaCyc, so a group may be only a fragment of its pathway.
Gene identifiers with a prefix, such as ofo:BRW83_0188, appear to be sequence matches in KEGG and can belong to other species.

- ATP + PRPP => PPi + H+ + Phosphoribosyl-ATP in the cytosol. Phosphoribosyladenosine Triphosphate:Pyrophosphate Phosphoribosyltransferase (EC 2.4.2.17), encoded by ofo:BRW83_0188 or ofo:BRW83_2079.
- Phosphoribosyl-ATP + H2O => Phosphoribosyl-AMP + PPi + 2 H+ in the cytosol. Phosphoribosyl-Atp Pyrophosphatase (EC 3.6.1.31), encoded by ofo:BRW83_0196 or vff:VITFI_CDS0187.
- H2O + Phosphoribosyl-AMP <=> phosphoribosylformiminoaicar-phosphate in the cytosol. 1-(5-phospho-D-ribosyl)-AMP 1,6-hydrolase (EC 3.5.4.19), encoded by vff:VITFI_CDS0187 or ofo:BRW83_0195.
- phosphoribosylformiminoaicar-phosphate <=> phosphoribulosylformimino-AICAR-phosphate in the cytosol. 1-(5-Phosphoribosyl)-5-[(5-Phosphoribosylamino)Methylideneamino]Imidazole-4-Carboxamide Ketol-Isomerase (EC 5.3.1.16), encoded by ofo:BRW83_0193.
- L-Glutamine + phosphoribulosylformimino-AICAR-phosphate => D-erythro-imidazol-glycerol-phosphate + L-Glutamate + H+ + AICAR in the cytosol. GLUTAMIDOTRANS-RXN (EC 2.4.2.-, 4.1.3.-, 4.3.2.10), encoded by ofo:BRW83_0192 or rsy:RSUY_05230 or ofo:BRW83_0194.
- imidazole acetol-phosphate + L-Glutamate <=> L-histidinol-phosphate + 2-Oxoglutarate in the cytosol. 5-Amino-2-oxopentanoate:2-oxoglutarate aminotransferase (EC 2.6.1.9), encoded by ofo:BRW83_2210 or ofo:BRW83_0190.
- D-erythro-imidazol-glycerol-phosphate => H2O + imidazole acetol-phosphate in the cytosol. D-erythro-1-(Imidazol-4-yl)glycerol 3-phosphate hydro-lyase (EC 4.2.1.19), encoded by ofo:BRW83_0191.
- Imidazole acetaldehyde + H2O + NAD <=> 4-Imidazoleacetate + NADH + 2 H+ in the cytosol. Imidazole acetaldehyde:NAD+ oxidoreductase (EC 1.2.1.3), encoded by ofo:BRW83_2234.
- L-Histidinol + NAD <=> NADH + H+ + L-Histidinal in the cytosol. Histidinol dehydrogenase (EC 1.1.1.23), encoded by ofo:BRW83_0189.
- L-Histidinal + H2O + NAD <=> L-Histidine + NADH + 2 H+ in the cytosol. Histidinal dehydrogenase (EC 1.1.1.23), encoded by ofo:BRW83_0189.

Subsystem: Histidine metabolism